One subsystem of SRR22360832_bin.28 (ParkinsonLab/Chicken_microbiome), a genome-scale metabolic model of an organism or community that the file does not name: 21 reactions and 4 genes.

1. Ethanol:NAD+ oxidoreductase, EC 1.1.1.1
   NAD + Ethanol <=> H+ + NADH + Acetaldehyde  (cytosol)
   Genes: k141_157282_17524_15425

2. (2R,3S)-3-methylmalate:NAD+ oxidoreductase, EC 1.1.1.85
   NAD + D-erythro-3-Methylmalate => CO2 + NADH + 2-Oxobutyrate  (cytosol)
   Genes: k141_159097_9117_8071

3. Glycerol:NAD+ oxidoreductase, EC 1.1.1.1
   NAD + Glycerol <=> H+ + NADH + D-Glyceraldehyde  (cytosol)
   Genes: k141_153302_8563_7511 or k141_157282_17524_15425

4. acetyl-CoA:3-methyl-2-oxobutanoate C-acetyltransferase (thioester-hydrolysing, carboxymethyl-forming), EC 2.3.3.13, 4.1.3.12
   H2O + Acetyl-CoA + 3-Methyl-2-oxobutanoate => H+ + CoA + 2-Isopropylmalate  (cytosol)
   Genes: k141_1042_477_2132

5. Retinol:NAD+ oxidoreductase, EC 1.1.1.1
   NAD + Retinol <=> H+ + NADH + Retinal  (cytosol)
   Genes: k141_157282_17524_15425

6. Propane-1,3-diol:NAD+ 1-oxidoreductase, EC 1.1.1.1
   H+ + NADH + Propanal <=> NAD + Optal  (cytosol)
   Genes: k141_157282_17524_15425

7. Phenylethylalcohol:NAD+ oxidoreductase, EC 1.1.1.1
   NAD + 2-phenylethanol <=> H+ + NADH + alpha-Tolualdehyde  (cytosol)
   Genes: k141_157282_17524_15425

8. 4-Hydroxyphenylethanol:NAD+ oxidoreductase, EC 1.1.1.1
   NAD + Tyrosol <=> H+ + NADH + 4-Hydroxyphenylacetaldehyde  (cytosol)
   Genes: k141_157282_17524_15425

9. 3-Isopropylmalate:NAD+ oxidoreductase, EC 1.1.1.85
   NAD + 3-Isopropylmalate <=> H+ + NADH + 2-isopropyl-3-oxosuccinate  (cytosol)
   Genes: k141_159097_9117_8071

10. rxn03282, EC 1.1.1.1
   NAD + 5beta-Cholestane-3alpha,7alpha,26-triol <=> H+ + NADH + 3alpha,7alpha-Dihydroxy-5beta-cholestan-26-al  (cytosol)
   Genes: k141_157282_17524_15425

11. 3,4-Dihydroxyphenylethyleneglycol:NAD+ oxidoreductase, EC 1.1.1.1
   NAD + 3,4-Dihydroxyphenylethyleneglycol <=> H+ + NADH + 3,4-Dihydroxymandelaldehyde  (cytosol)
   Genes: k141_157282_17524_15425

12. 3-Methylbutanol:NAD(P) oxidoreductase, EC 1.1.1.1
   NAD + Isoamyl alcohol <=> H+ + NADH + 3-Methylbutanal  (cytosol)
   Genes: k141_157282_17524_15425

13. 1-hydroxymethylnaphthalene:NAD+ oxidoreductase, EC 1.1.1.1
   NAD + 1-Naphthalenemethanol <=> H+ + NADH + 1-Naphthaldehyde  (cytosol)
   Genes: k141_157282_17524_15425

14. (2-naphthyl)methanol:NAD+ oxidoreductase, EC 1.1.1.1
   NAD + (2-Naphthyl)methanol <=> H+ + NADH + 2-Naphthaldehyde  (cytosol)
   Genes: k141_157282_17524_15425

15. Trichloroethanol:NAD+ oxidoreductase, EC 1.1.1.1
   H+ + NADH + Chloral hydrate => H2O + NAD + Trichloroethanol  (cytosol)
   Genes: k141_157282_17524_15425

16. 3-isopropylmalate dehydrogenase, EC 1.1.1.85
   NAD + 3-Isopropylmalate => CO2 + NADH + 4MOP  (cytosol)
   Genes: k141_159097_9117_8071

17. alcophosphamide:NAD+ oxidoreductase, EC 1.1.1.1
   H+ + NADH + Aldophosphamide <=> NAD + Alcophosphamide  (cytosol)
   Genes: k141_157282_17524_15425

18. 2-phenyl-1,3-propanediol monocarbamate:NAD+ oxidoreductase, EC 1.1.1.1
   NAD + 2-Phenyl-1,3-propanediol monocarbamate <=> H+ + NADH + 3-Carbamoyl-2-phenylpropionaldehyde  (cytosol)
   Genes: k141_157282_17524_15425

19. 4-hydroxy-5-phenyltetrahydro-1,3-oxazin-2-one:NAD+ oxidoreductase, EC 1.1.1.1
   NAD + 4-Hydroxy-5-phenyltetrahydro-1,3-oxazin-2-one <=> H+ + NADH + 5-Phenyl-1,3-oxazinane-2,4-dione  (cytosol)
   Genes: k141_157282_17524_15425

20. trans-3-Chloro-2-propene-1-ol:NAD+ oxidoreductase, EC 1.1.1.1
   NAD + trans-3-Chloro-2-propene-1-ol <=> H+ + NADH + 3-Chloroallyl aldehyde  (cytosol)
   Genes: k141_157282_17524_15425

21. cis-3-Chloro-2-propene-1-ol:NAD+ oxidoreductase, EC 1.1.1.1
   NAD + cis-3-Chloro-2-propene-1-ol <=> H+ + NADH + cis-3-Chloroallyl aldehyde  (cytosol)
   Genes: k141_157282_17524_15425

Subsystem: 3-methylbutanol biosynthesis (engineered)